# Microbial metabolism in diverse environments - Leptospira biflexa serovar Patoc Patoc 1 (Ames)
KEGG pathway lbf01120
Organism: Leptospira biflexa serovar Patoc Patoc 1 (Ames) (Prokaryotes > Bacteria > Spirochaetota > Leptospira)
Genes are placed on KEGG's reference pathway by orthology. The organism may not use every step.
Class: Pathway map

Pentose phosphate pathway, non-oxidative phase, fructose-6P => ribose-5P (module M00007, complete in this genome):
Step 1: D-Fructose 6-phosphate + D-Glyceraldehyde 3-phosphate <=> D-Erythrose 4-phosphate + D-Xylulose 5-phosphate (R01067, EC 2.2.1.1). Catalysed by transketolase: tktN (LBF_0622), tktC (LBF_2865).
Step 2: D-Erythrose 4-phosphate + D-Fructose 6-phosphate <=> Sedoheptulose 7-phosphate + D-Glyceraldehyde 3-phosphate. Sedoheptulose 7-phosphate + D-Glyceraldehyde 3-phosphate <=> D-Erythrose 4-phosphate + D-Fructose 6-phosphate (R08575, EC 2.2.1.2). Catalysed by transaldolase: mipB (LBF_1413).
Step 3: Sedoheptulose 7-phosphate + D-Glyceraldehyde 3-phosphate <=> D-Ribose 5-phosphate + D-Xylulose 5-phosphate (R01641, EC 2.2.1.1). Catalysed by transketolase: tktN, tktC.
Step 4: D-Xylulose 5-phosphate <=> D-Ribulose 5-phosphate. D-Ribulose 5-phosphate <=> D-Xylulose 5-phosphate (R01529, EC 5.1.3.1). Catalysed by ribulose-phosphate 3-epimerase: rpe (LBF_1609).
Step 5: D-Ribulose 5-phosphate <=> D-Ribose 5-phosphate. D-Ribose 5-phosphate <=> D-Ribulose 5-phosphate (R01056, EC 5.3.1.6). Catalysed by ribose 5-phosphate isomerase B: rpiB (LBF_2300).

Reductive pentose phosphate cycle (Calvin cycle) (module M00165, partly present):
Step 1: CO2 + D-Ribulose 1,5-bisphosphate <=> 3-Phospho-D-glycerate. Reaction R00024. No gene is listed for this step.
Step 2: 3-Phospho-D-glycerate <=> 3-Phospho-D-glyceroyl phosphate. ATP + 3-Phospho-D-glycerate <=> ADP + 3-Phospho-D-glyceroyl phosphate (R01512, EC 2.7.2.3). Catalysed by phosphoglycerate kinase: pgk (LBF_2027).
Step 3: 3-Phospho-D-glyceroyl phosphate <=> D-Glyceraldehyde 3-phosphate. D-Glyceraldehyde 3-phosphate + Orthophosphate + NAD+ <=> 3-Phospho-D-glyceroyl phosphate + NADH + H+ (R01061, EC 1.2.1.12). Catalysed by glyceraldehyde 3-phosphate dehydrogenase (phosphorylating): gapA (LBF_2026).
Step 4: D-Glyceraldehyde 3-phosphate <=> Glycerone phosphate (R01015, EC 5.3.1.1). Catalysed by triosephosphate isomerase (TIM): tpiA (LBF_2028).
Step 5: D-Glyceraldehyde 3-phosphate + Glycerone phosphate <=> D-Fructose 1,6-bisphosphate. D-Fructose 1,6-bisphosphate <=> Glycerone phosphate + D-Glyceraldehyde 3-phosphate (R01068, EC 4.1.2.13). Catalysed by fructose-bisphosphate aldolase, class I: LBF_1370.
Step 6: D-Fructose 1,6-bisphosphate <=> D-Fructose 6-phosphate. D-Fructose 1,6-bisphosphate + H2O <=> D-Fructose 6-phosphate + Orthophosphate (R00762, EC 3.1.3.11). Catalysed by fructose-1,6-bisphosphatase I: fbp (LBF_1510).
Step 7: D-Fructose 6-phosphate + D-Glyceraldehyde 3-phosphate <=> D-Erythrose 4-phosphate + D-Xylulose 5-phosphate. Reaction R01067 (tktN, tktC), as in step 1 of module M00007.
Step 8: D-Erythrose 4-phosphate + Glycerone phosphate <=> Sedoheptulose 1,7-bisphosphate. Sedoheptulose 1,7-bisphosphate <=> Glycerone phosphate + D-Erythrose 4-phosphate (R01829, EC 4.1.2.13). Catalysed by fructose-bisphosphate aldolase, class I: LBF_1370.
Step 9: From the product of step 7: D-Erythrose 4-phosphate + D-Fructose 6-phosphate <=> Sedoheptulose 7-phosphate + D-Glyceraldehyde 3-phosphate. Reaction R08575 (mipB), as in step 2 of module M00007.
Step 10: From the product of step 8: Sedoheptulose 1,7-bisphosphate <=> Sedoheptulose 7-phosphate. Reaction R01845. No gene is listed for this step.
Step 11: Sedoheptulose 7-phosphate + D-Glyceraldehyde 3-phosphate <=> D-Ribose 5-phosphate + D-Xylulose 5-phosphate. Reaction R01641 (tktN, tktC), as in step 3 of module M00007.
Step 12: D-Ribose 5-phosphate <=> D-Ribulose 5-phosphate. Reaction R01056 (rpiB), as in step 5 of module M00007.
Step 13: From the product of step 11: D-Xylulose 5-phosphate <=> D-Ribulose 5-phosphate. Reaction R01529 (rpe), as in step 4 of module M00007.
Step 14: D-Ribulose 5-phosphate <=> D-Ribulose 1,5-bisphosphate. Reaction R01523. No gene is listed for this step.

Pentose phosphate pathway (Pentose phosphate cycle) (module M00004, partly present):
Step 1: beta-D-Glucose 6-phosphate <=> D-Glucono-1,5-lactone 6-phosphate. Reaction R02736 or R10907. No gene is listed for this step.
Step 2: D-Glucono-1,5-lactone 6-phosphate <=> 6-Phospho-D-gluconate. Reaction R02035. No gene is listed for this step.
Step 3: 6-Phospho-D-gluconate <=> D-Ribulose 5-phosphate. Reaction R01528 or R10221. No gene is listed for this step.
Step 4: D-Ribulose 5-phosphate <=> D-Xylulose 5-phosphate. Reaction R01529 (rpe), as in step 4 of module M00007.
Step 5: From the product of step 3: D-Ribulose 5-phosphate <=> D-Ribose 5-phosphate. Reaction R01056 (rpiB), as in step 5 of module M00007.
Step 6: D-Ribose 5-phosphate + D-Xylulose 5-phosphate <=> Sedoheptulose 7-phosphate + D-Glyceraldehyde 3-phosphate. Reaction R01641 (tktN, tktC), as in step 3 of module M00007.
Step 7: Sedoheptulose 7-phosphate + D-Glyceraldehyde 3-phosphate <=> D-Erythrose 4-phosphate + D-Fructose 6-phosphate. Reaction R08575 (mipB), as in step 2 of module M00007.
Step 8: D-Erythrose 4-phosphate + D-Xylulose 5-phosphate <=> D-Fructose 6-phosphate + D-Glyceraldehyde 3-phosphate. Reaction R01067 (tktN, tktC), as in step 1 of module M00007.
Step 9: D-Fructose 6-phosphate <=> alpha-D-Glucose 6-phosphate. alpha-D-Glucose 6-phosphate <=> D-Fructose 6-phosphate (R13199, EC 5.3.1.9). Catalysed by glucose-6-phosphate isomerase: pgi (LBF_0074).
Step 10: alpha-D-Glucose 6-phosphate <=> beta-D-Glucose 6-phosphate (R02739, EC 5.3.1.9). Catalysed by glucose-6-phosphate isomerase: pgi.

Ethylmalonyl pathway (module M00373, partly present):
Step 1: Acetyl-CoA <=> Acetoacetyl-CoA. 2 Acetyl-CoA <=> CoA + Acetoacetyl-CoA (R00238, EC 2.3.1.16, 2.3.1.9). Catalysed by acetyl-CoA C-acetyltransferase: paaJ-5 (LBF_0577), paaJ-1 (LBF_0684), paaJ-3 (LBF_1737), paaJ-2 (LBF_3287); acetyl-CoA acyltransferase: paaJ-3 (LBF_1737), LBF_0491.
Step 2: Acetoacetyl-CoA <=> (R)-3-Hydroxybutanoyl-CoA. Reaction R01977. No gene is listed for this step.
Step 3: (R)-3-Hydroxybutanoyl-CoA <=> Crotonoyl-CoA. (R)-3-Hydroxybutanoyl-CoA <=> Crotonoyl-CoA + H2O (R03027, EC 4.2.1.55). Catalysed by 3-hydroxybutyryl-CoA dehydratase: LBF_1073.
Step 4: Crotonoyl-CoA <=> (2S)-Ethylmalonyl-CoA. (2S)-Ethylmalonyl-CoA + NADP+ <=> Crotonoyl-CoA + CO2 + NADPH + H+ (R09291, EC 1.3.1.85). Catalysed by crotonyl-CoA carboxylase/reductase: LBF_3008.
Step 5: (2S)-Ethylmalonyl-CoA <=> (2R)-Ethylmalonyl-CoA. Reaction R09979. No gene is listed for this step.
Step 6: (2R)-Ethylmalonyl-CoA <=> (2S)-Methylsuccinyl-CoA (R09292, EC 5.4.99.63). Catalysed by ethylmalonyl-CoA mutase: meaA (LBF_4043).
Step 7: (2S)-Methylsuccinyl-CoA <=> 2-Methylfumaryl-CoA. (2S)-Methylsuccinyl-CoA + Electron-transferring flavoprotein <=> 2-Methylfumaryl-CoA + Reduced electron-transferring flavoprotein (R09293, EC 1.3.8.12). Catalysed by (2S)-methylsuccinyl-CoA dehydrogenase: LBF_3202.
Step 8: 2-Methylfumaryl-CoA <=> L-erythro-3-Methylmalyl-CoA. L-erythro-3-Methylmalyl-CoA <=> 2-Methylfumaryl-CoA + H2O (R05076, EC 4.2.1.148). Catalysed by 2-methylfumaryl-CoA hydratase: maoC (LBF_0760).
Step 9: L-erythro-3-Methylmalyl-CoA <=> Propanoyl-CoA + Glyoxylate. Reaction R00934. No gene is listed for this step.
Step 10: Glyoxylate <=> L-Malyl-CoA. Reaction R00473. No gene is listed for this step.
Step 11: L-Malyl-CoA <=> (S)-Malate. Reaction R10612. No gene is listed for this step.
Step 12: From the product of step 9: Propanoyl-CoA <=> (S)-Methylmalonyl-CoA. Reaction R01859. No gene is listed for this step.
Step 13: (S)-Methylmalonyl-CoA <=> (R)-Methylmalonyl-CoA. Reaction R02765. No gene is listed for this step.
Step 14: (R)-Methylmalonyl-CoA <=> Succinyl-CoA (R00833, EC 5.4.99.2). Catalysed by methylmalonyl-CoA mutase: LBF_4091, sbm (LBF_4092).

Methylcitrate cycle (module M00982, partly present):
Step 1: Oxaloacetate + Propanoyl-CoA <=> 2-Methylcitrate. Reaction R00931. No gene is listed for this step.
Step 2: 2-Methylcitrate <=> 2-Methyl-trans-aconitate. Reaction R11263. No gene is listed for this step.
Step 3: 2-Methyl-trans-aconitate <=> (Z)-But-2-ene-1,2,3-tricarboxylate. Reaction R11264. No gene is listed for this step.
Step 4: (Z)-But-2-ene-1,2,3-tricarboxylate <=> (2S,3R)-3-Hydroxybutane-1,2,3-tricarboxylate. (2S,3R)-3-Hydroxybutane-1,2,3-tricarboxylate <=> (Z)-But-2-ene-1,2,3-tricarboxylate + H2O (R04425, EC 4.2.1.99). Catalysed by aconitate hydratase A / 2-methylisocitrate dehydratase: acnA (LBF_4237).
Step 5: (2S,3R)-3-Hydroxybutane-1,2,3-tricarboxylate <=> Succinate. Reaction R00409. No gene is listed for this step.
Step 6: Succinate <=> Fumarate. Quinone + Succinate <=> Hydroquinone + Fumarate (R02164, EC 1.3.5.1). Catalysed by succinate dehydrogenase flavoprotein subunit: sdhA (LBF_1646), sdhA-1 (LBF_3026); succinate dehydrogenase iron-sulfur subunit: sdhB (LBF_1647); succinate dehydrogenase cytochrome b subunit: LBF_1645.
Step 7: Fumarate <=> (S)-Malate. (S)-Malate <=> Fumarate + H2O (R01082, EC 4.2.1.2). Catalysed by fumarate hydratase, class I: fumAB (LBF_3027); fumarate hydratase, class II: fumC (LBF_3021).
Step 8: (S)-Malate <=> Oxaloacetate. (S)-Malate + NAD+ <=> Oxaloacetate + NADH + H+ (R00342, EC 1.1.1.37). Catalysed by malate dehydrogenase: mdh (LBF_1102). Alternatively: (S)-Malate + Quinone <=> Oxaloacetate + Hydroquinone (R00361, EC 1.1.5.4). Catalysed by malate dehydrogenase (quinone): mqo (LBF_1037).

Denitrification, nitrate => nitrogen (module M00529, partly present):
Step 1: Nitrate <=> Nitrite. Reaction R00798. No gene is listed for this step.
Step 2: Nitrite <=> Nitric oxide. Nitric oxide + H2O + Ferricytochrome c <=> Nitrite + Ferrocytochrome c + H+ (R00783, EC 1.7.2.1). Catalysed by nitrite reductase (NO-forming): LBF_1028. Alternatively: Nitric oxide + H2O + Oxidized azurin <=> Nitrite + Reduced azurin + H+ (R00785, EC 1.7.2.1). Catalysed by nitrite reductase (NO-forming): LBF_1028.
Step 3: Nitric oxide <=> Nitrous oxide. 2 Nitric oxide + 2 Ferrocytochrome c + 2 H+ <=> Nitrous oxide + 2 Ferricytochrome c + H2O (R00294, EC 1.7.2.5). Catalysed by nitric oxide reductase subunit C: LBF_2855; nitric oxide reductase subunit B: norB (LBF_2854).
Step 4: Nitrous oxide <=> Nitrogen. Nitrogen + 2 Ferricytochrome c + H2O <=> Nitrous oxide + 2 Ferrocytochrome c + 2 H+ (R02804, EC 1.7.2.4). Catalysed by nitrous-oxide reductase: nosZ (LBF_0371).

Assimilatory sulfate reduction, sulfate => H2S (module M00176, partly present):
Step 1: Sulfate <=> Adenylyl sulfate. ATP + Sulfate <=> Diphosphate + Adenylyl sulfate (R00529, EC 2.7.7.4). Catalysed by sulfate adenylyltransferase subunit 1: cysN (LBF_1139); sulfate adenylyltransferase subunit 2: cysH-2 (LBF_1140).
Step 2: Adenylyl sulfate <=> 3'-Phosphoadenylyl sulfate. Reaction R00509. No gene is listed for this step.
Step 3: 3'-Phosphoadenylyl sulfate <=> Sulfite. Thioredoxin + 3'-Phosphoadenylyl sulfate <=> Thioredoxin disulfide + Sulfite + Adenosine 3',5'-bisphosphate (R02021, EC 1.8.4.8). Catalysed by phosphoadenosine phosphosulfate reductase: cysH-1 (LBF_1141).
Step 4: Sulfite <=> Hydrogen sulfide. Hydrogen sulfide + 3 NADP+ + 3 H2O <=> Sulfite + 3 NADPH + 3 H+ (R00858, EC 1.8.1.2). Catalysed by sulfite reductase (NADPH) flavoprotein alpha-component: cysJ (LBF_1137); sulfite reductase (NADPH) hemoprotein beta-component: cysI (LBF_1138).

Assimilatory nitrate reduction, nitrate => ammonia (module M00531, partly present):
Step 1: Nitrate <=> Nitrite. Nitrite + H2O + 2 Oxidized ferredoxin <=> Nitrate + 2 Reduced ferredoxin (R00791, EC 1.7.7.2). Catalysed by ferredoxin-nitrate reductase: LBF_2680.
Step 2: Nitrite <=> Ammonia. Ammonia + 3 NAD+ + 2 H2O <=> Nitrite + 3 NADH + 3 H+ (R00787, EC 1.7.1.15). Catalysed by nitrite reductase (NADH) large subunit: LBF_2681; nitrite reductase (NADH) small subunit: nirD-1 (LBF_2682).

Further reactions:
Succinate <=> Succinyl-CoA. ATP + Succinate + CoA <=> ADP + Orthophosphate + Succinyl-CoA (R00405, EC 6.2.1.5). Catalysed by succinyl-CoA synthetase alpha subunit: sucD (LBF_2004); succinyl-CoA synthetase beta subunit: sucC (LBF_2003).
2-Oxoglutarate <=> Isocitrate. Isocitrate + NADP+ <=> 2-Oxoglutarate + CO2 + NADPH + H+ (R00267, EC 1.1.1.42). Catalysed by isocitrate dehydrogenase: icdA (LBF_2792).
Isocitrate <=> cis-Aconitate. Isocitrate <=> cis-Aconitate + H2O (R01900, EC 4.2.1.3). Catalysed by aconitate hydratase: acnA.
cis-Aconitate <=> Citrate. Citrate <=> cis-Aconitate + H2O (R01325, EC 4.2.1.3). Catalysed by aconitate hydratase: acnA.
Oxaloacetate + Acetyl-CoA <=> Citrate. Citrate + CoA <=> Acetyl-CoA + H2O + Oxaloacetate (R00351, EC 2.3.3.1). Catalysed by citrate synthase: gltA-1 (LBF_1009), gltA-2 (LBF_2610).
Isocitrate <=> Oxalosuccinate. Isocitrate + NADP+ <=> Oxalosuccinate + NADPH + H+ (R01899, EC 1.1.1.42). Catalysed by isocitrate dehydrogenase: icdA.
Oxalosuccinate <=> 2-Oxoglutarate. Oxalosuccinate <=> 2-Oxoglutarate + CO2 (R00268, EC 1.1.1.42). Catalysed by isocitrate dehydrogenase: icdA.
2-Oxoglutarate <=> L-Glutamate. L-Glutamate + NADP+ + H2O <=> 2-Oxoglutarate + Ammonia + NADPH + H+ (R00248, EC 1.4.1.13). Catalysed by glutamate synthase (NADPH) large chain: gltB (LBF_4066); glutamate synthase (NADPH) small chain: LBF_4065.
5-Aminopentanoate <=> 5-Oxopentanoate. 5-Aminopentanoate + 2-Oxoglutarate <=> 5-Oxopentanoate + L-Glutamate (R02274, EC 2.6.1.48). Catalysed by 4-aminobutyrate aminotransferase / (S)-3-amino-2-methylpropionate transaminase / 5-aminovalerate transaminase: LBF_2574.
5-Oxopentanoate <=> Glutarate. 5-Oxopentanoate + NAD+ + H2O <=> Glutarate + NADH + H+ (R02401, EC 1.2.1.20). Catalysed by succinate-semialdehyde dehydrogenase / glutarate-semialdehyde dehydrogenase: LBF_2573.
Glycine <=> L-Serine. 5,10-Methylenetetrahydrofolate + Glycine + H2O <=> Tetrahydrofolate + L-Serine (R00945, EC 2.1.2.1). Catalysed by glycine hydroxymethyltransferase: glyA (LBF_0974).
D-Glycerate <=> 2-Phospho-D-glycerate. D-Glycerate + ATP <=> 2-Phospho-D-glycerate + ADP (R08572, EC 2.7.1.165). Catalysed by glycerate 2-kinase: LBF_2384.
2-Phospho-D-glycerate <=> Phosphoenolpyruvate. 2-Phospho-D-glycerate <=> Phosphoenolpyruvate + H2O (R00658, EC 4.2.1.11). Catalysed by enolase 1/2/3: eno (LBF_1652).
trans-Cinnamate <=> cis-3-(3-Carboxyethenyl)-3,5-cyclohexadiene-1,2-diol. trans-Cinnamate + Oxygen + NADH + H+ <=> cis-3-(3-Carboxyethenyl)-3,5-cyclohexadiene-1,2-diol + NAD+ (R06783, EC 1.14.12.19). Catalysed by 3-phenylpropionate/trans-cinnamate dioxygenase ferredoxin component: nirD (LBF_1863).
3-Oxoadipyl-CoA <=> Succinyl-CoA. Succinyl-CoA + Acetyl-CoA <=> CoA + 3-Oxoadipyl-CoA (R00829, EC 2.3.1.16). Catalysed by acetyl-CoA acyltransferase: paaJ-3, LBF_0491.
Acetate <=> Acetyl-CoA. ATP + Acetate + CoA <=> AMP + Diphosphate + Acetyl-CoA (R00235, EC 6.2.1.1). Catalysed by acetyl-CoA synthetase: acsA (LBF_3332).
10-Formyltetrahydrofolate <=> 5,10-Methenyltetrahydrofolate. 5,10-Methenyltetrahydrofolate + H2O <=> 10-Formyltetrahydrofolate + H+ (R01655, EC 3.5.4.9). Catalysed by methylenetetrahydrofolate dehydrogenase (NADP+) / methenyltetrahydrofolate cyclohydrolase: folD (LBF_1670).
5,10-Methenyltetrahydrofolate <=> 5,10-Methylenetetrahydrofolate. 5,10-Methylenetetrahydrofolate + NADP+ <=> 5,10-Methenyltetrahydrofolate + NADPH (R01220, EC 1.5.1.5). Catalysed by methylenetetrahydrofolate dehydrogenase (NADP+) / methenyltetrahydrofolate cyclohydrolase: folD.
5,10-Methylenetetrahydrofolate <=> 5-Methyltetrahydrofolate. 5-Methyltetrahydrofolate + NAD+ <=> 5,10-Methylenetetrahydrofolate + NADH + H+ (R07168, EC 1.5.1.54). Catalysed by methylenetetrahydrofolate reductase (NADH): metF (LBF_3162).
(2R)-3-Sulfolactate <=> 3-Sulfopyruvate. (2R)-3-Sulfolactate + NAD+ <=> 3-Sulfopyruvate + NADH + H+ (R07136, EC 1.1.1.37). Catalysed by malate dehydrogenase: mdh.
L-Aspartate <=> 4-Phospho-L-aspartate. ATP + L-Aspartate <=> ADP + 4-Phospho-L-aspartate (R00480, EC 2.7.2.4). Catalysed by aspartate kinase: lysC (LBF_0182).
4-Phospho-L-aspartate <=> L-Aspartate 4-semialdehyde. L-Aspartate 4-semialdehyde + Orthophosphate + NADP+ <=> 4-Phospho-L-aspartate + NADPH + H+ (R02291, EC 1.2.1.11). Catalysed by aspartate-semialdehyde dehydrogenase: asd (LBF_4262).
D-Fructose 6-phosphate <=> D-Fructose 1,6-bisphosphate. ATP + D-Fructose 6-phosphate <=> ADP + D-Fructose 1,6-bisphosphate (R00756, EC 2.7.1.11). Catalysed by 6-phosphofructokinase 1: pfkA (LBF_4172).
Oxaloacetate <=> Phosphoenolpyruvate. ATP + Oxaloacetate <=> ADP + Phosphoenolpyruvate + CO2 (R00341, EC 4.1.1.49). Catalysed by phosphoenolpyruvate carboxykinase (ATP): pckA (LBF_2886).
(S)-Malate <=> Pyruvate + CO2. (S)-Malate + NADP+ <=> Pyruvate + CO2 + NADPH + H+ (R00216, EC 1.1.1.40). Catalysed by malate dehydrogenase (oxaloacetate-decarboxylating)(NADP+): sfcA (LBF_0140).
Acetaldehyde <=> Acetate. Acetaldehyde + NAD+ + H2O <=> Acetate + NADH + H+ (R00710, EC 1.2.1.3). Catalysed by aldehyde dehydrogenase (NAD+): LBF_2843.
Pyruvate <=> Phosphoenolpyruvate. ATP + Pyruvate <=> ADP + Phosphoenolpyruvate (R00200, EC 2.7.1.40). Catalysed by pyruvate kinase: pykF (LBF_0740), pykF (LBF_4260).
Pyruvate <=> Acetyl-CoA. Pyruvate + CoA + NAD+ <=> Acetyl-CoA + CO2 + NADH + H+ (R00209, EC 1.2.1.104). Catalysed by pyruvate dehydrogenase E1 component subunit beta: acoB (LBF_1506); dihydrolipoyl dehydrogenase: lpdA-1 (LBF_1023), lpdA-2 (LBF_2820); pyruvate dehydrogenase E2 component (dihydrolipoyllysine-residue acetyltransferase): acoC (LBF_1505).
Succinate semialdehyde <=> Succinate. Succinate semialdehyde + NAD+ + H2O <=> Succinate + NADH + H+ (R00713, EC 1.2.1.16). Catalysed by succinate-semialdehyde dehydrogenase / glutarate-semialdehyde dehydrogenase: LBF_2573.
Succinate semialdehyde <=> Succinate. Succinate semialdehyde + NADP+ + H2O <=> Succinate + NADPH + H+ (R00714, EC 1.2.1.16, 1.2.1.79). Catalysed by succinate-semialdehyde dehydrogenase / glutarate-semialdehyde dehydrogenase: LBF_2573.
L-Glutamate <=> L-Glutamine. 2 L-Glutamate + NADP+ <=> L-Glutamine + 2-Oxoglutarate + NADPH + H+ (R00114, EC 1.4.1.13). Catalysed by glutamate synthase (NADPH) large chain: gltB; glutamate synthase (NADPH) small chain: LBF_4065.
2-Oxoglutarate <=> Succinyl-CoA. 2-Oxoglutarate + CoA + NAD+ <=> Succinyl-CoA + CO2 + NADH + H+ (R08549, EC 1.2.1.105). Catalysed by 2-oxoglutarate dehydrogenase E1 component: sucA (LBF_1022); dihydrolipoyl dehydrogenase: lpdA-1, lpdA-2; 2-oxoglutarate dehydrogenase E2 component (dihydrolipoamide succinyltransferase): aceF (LBF_1024).
4-Aminobutanoate <=> Succinate semialdehyde. 4-Aminobutanoate + 2-Oxoglutarate <=> Succinate semialdehyde + L-Glutamate (R01648, EC 2.6.1.19). Catalysed by 4-aminobutyrate aminotransferase / (S)-3-amino-2-methylpropionate transaminase / 5-aminovalerate transaminase: LBF_2574.
L-Glutamate <=> L-Glutamyl-tRNA(Glu). tRNA(Glu) + L-Glutamate + ATP <=> L-Glutamyl-tRNA(Glu) + Diphosphate + AMP (R05578, EC 6.1.1.17, 6.1.1.24). Catalysed by glutamyl-tRNA synthetase: glnS (LBF_0654).
L-Glutamyl-tRNA(Glu) <=> (S)-4-Amino-5-oxopentanoate. L-Glutamyl-tRNA(Glu) + NADPH + H+ <=> (S)-4-Amino-5-oxopentanoate + tRNA(Glu) + NADP+ (R04109, EC 1.2.1.70). Catalysed by glutamyl-tRNA reductase: hemA (LBF_1130).
(S)-4-Amino-5-oxopentanoate <=> 5-Aminolevulinate. 5-Aminolevulinate <=> (S)-4-Amino-5-oxopentanoate (R02272, EC 5.4.3.8). Catalysed by glutamate-1-semialdehyde 2,1-aminomutase: hemL-2 (LBF_0719), hemL (LBF_1127), hemL-1 (LBF_1980).
5-Aminolevulinate <=> Porphobilinogen. 2 5-Aminolevulinate <=> Porphobilinogen + 2 H2O (R00036, EC 4.2.1.24). Catalysed by porphobilinogen synthase: hemB (LBF_1128).
Porphobilinogen <=> Hydroxymethylbilane. 4 Porphobilinogen + H2O <=> Hydroxymethylbilane + 4 Ammonia (R00084, EC 2.5.1.61). Catalysed by hydroxymethylbilane synthase: hemCD (LBF_1129).
Uroporphyrinogen III <=> Precorrin 2. 2 S-Adenosyl-L-methionine + Uroporphyrinogen III <=> 2 S-Adenosyl-L-homocysteine + Precorrin 2 (R03194, EC 2.1.1.107). Catalysed by uroporphyrin-III C-methyltransferase: cysG-1 (LBF_1136), LBF_2683.
3-Phospho-D-glycerate <=> 3-Phosphonooxypyruvate. 3-Phospho-D-glycerate + NAD+ <=> 3-Phosphonooxypyruvate + NADH + H+ (R01513, EC 1.1.1.95). Catalysed by D-3-phosphoglycerate dehydrogenase / 2-oxoglutarate reductase: LBF_1844, LBF_1952.
D-Glyceraldehyde 3-phosphate <=> 3-Phospho-D-glycerate. D-Glyceraldehyde 3-phosphate + NADP+ + H2O <=> 3-Phospho-D-glycerate + NADPH + H+ (R01058, EC 1.2.1.9). Catalysed by glyceraldehyde-3-phosphate dehydrogenase (NADP+): LBF_0759.
Glycerone phosphate <=> Methylglyoxal. Glycerone phosphate <=> Methylglyoxal + Orthophosphate (R01016, EC 4.2.3.3). Catalysed by methylglyoxal synthase: mgsA (LBF_1758).
D-Ribose 5-phosphate <=> 5-Phospho-alpha-D-ribose 1-diphosphate. ATP + D-Ribose 5-phosphate <=> AMP + 5-Phospho-alpha-D-ribose 1-diphosphate (R01049, EC 2.7.6.1). Catalysed by ribose-phosphate pyrophosphokinase: prsA (LBF_0229).
L-Serine <=> O-Acetyl-L-serine. L-Serine + Acetyl-CoA <=> O-Acetyl-L-serine + CoA (R00586, EC 2.3.1.30). Catalysed by serine O-acetyltransferase: cysE (LBF_0035).
Hydrogen sulfide + O-Acetyl-L-serine <=> Acetate + L-Cysteine. O-Acetyl-L-serine + Hydrogen sulfide <=> L-Cysteine + Acetate (R00897, EC 2.5.1.47). Catalysed by cysteine synthase: cysK-2 (LBF_1121), cysK-3 (LBF_1578), cysK-1 (LBF_2980).
L-Serine <=> 5,10-Methylenetetrahydromethanopterin. L-Serine + 5,6,7,8-Tetrahydromethanopterin <=> 5,10-Methylenetetrahydromethanopterin + Glycine + H2O (R09099, EC 2.1.2.1). Catalysed by glycine hydroxymethyltransferase: glyA.
2-Phospho-D-glycerate <=> 3-Phospho-D-glycerate (R01518, EC 5.4.2.12). Catalysed by 2,3-bisphosphoglycerate-independent phosphoglycerate mutase: gpmI (LBF_0478).
alpha-D-Glucose 6-phosphate <=> beta-D-Fructose 6-phosphate (R02740, EC 5.3.1.9). Catalysed by glucose-6-phosphate isomerase: pgi.
4-Hydroxybenzoate <=> Phenol. 4-Hydroxybenzoate <=> Phenol + CO2 (R01238, EC 4.1.1.61). Catalysed by flavin prenyltransferase: ubiX (LBF_0990); 4-hydroxybenzoate decarboxylase subunit C: ubiD (LBF_1933).
L-Aspartate 4-semialdehyde <=> (2S,4S)-4-Hydroxy-2,3,4,5-tetrahydrodipicolinate. L-Aspartate 4-semialdehyde + Pyruvate <=> (2S,4S)-4-Hydroxy-2,3,4,5-tetrahydrodipicolinate + H2O (R10147, EC 4.3.3.7). Catalysed by 4-hydroxy-tetrahydrodipicolinate synthase: dapA (LBF_0710).
3-Oxopimeloyl-CoA <=> Glutaryl-CoA. 3-Oxopimeloyl-CoA + CoA <=> Glutaryl-CoA + Acetyl-CoA (R05586, EC 2.3.1.16). Catalysed by acetyl-CoA acyltransferase: paaJ-3, LBF_0491.
Ammonia <=> L-Glutamine. ATP + L-Glutamate + Ammonia <=> ADP + Orthophosphate + L-Glutamine (R00253, EC 6.3.1.2). Catalysed by glutamine synthetase: glnA (LBF_1365).
O-Succinyl-L-homoserine + Hydrogen sulfide <=> L-Homocysteine + Succinate (R01288, EC 2.5.1.-). Catalysed by O-succinylhomoserine sulfhydrylase: metC (LBF_2487).
Hydrogen sulfide <=> Polysulfide. n Hydrogen sulfide + n Quinone <=> Polysulfide + n Hydroquinone (R10152, EC 1.8.5.4). Catalysed by sulfide:quinone oxidoreductase: LBF_2704.
Thiosulfate <=> Sulfite. Thiosulfate + Cyanide ion <=> Sulfite + Thiocyanate (R01931, EC 2.8.1.1). Catalysed by thiosulfate/3-mercaptopyruvate sulfurtransferase: LBF_2485, sseA (LBF_3093); thiosulfate sulfurtransferase: LBF_2548, LBF_3190.
D-Glucose 1-phosphate <=> UDP-glucose. UTP + D-Glucose 1-phosphate <=> Diphosphate + UDP-glucose (R00289, EC 2.7.7.9). Catalysed by UTP--glucose-1-phosphate uridylyltransferase: LBF_4079.
UDP-glucose <=> UDP-glucuronate. UDP-glucose + H2O + 2 NAD+ <=> UDP-glucuronate + 2 NADH + 2 H+ (R00286, EC 1.1.1.22). Catalysed by UDPglucose 6-dehydrogenase: ugd (LBF_0904).
O-Phospho-L-serine <=> L-Serine. O-Phospho-L-serine + H2O <=> L-Serine + Orthophosphate (R00582, EC 3.1.3.3). Catalysed by phosphoserine phosphatase: serB (LBF_0801).
Ethanol <=> Acetaldehyde. Ethanol + NAD+ <=> Acetaldehyde + NADH + H+ (R00754, EC 1.1.1.1). Catalysed by alcohol dehydrogenase, propanol-preferring: LBF_3179.
D-Fructose 1-phosphate <=> Glycerone phosphate. D-Fructose 1-phosphate <=> Glycerone phosphate + D-Glyceraldehyde (R02568, EC 4.1.2.13). Catalysed by fructose-bisphosphate aldolase, class I: LBF_1370.
beta-D-Glucose <=> beta-D-Glucose 6-phosphate. ATP + beta-D-Glucose <=> ADP + beta-D-Glucose 6-phosphate (R01600, EC 2.7.1.2). Catalysed by glucokinase: LBF_1442.
alpha-D-Glucose <=> alpha-D-Glucose 6-phosphate. ATP + alpha-D-Glucose <=> ADP + alpha-D-Glucose 6-phosphate (R01786, EC 2.7.1.2). Catalysed by glucokinase: LBF_1442.
D-Glucose 1-phosphate <=> alpha-D-Glucose 6-phosphate (R00959, EC 5.4.2.2). Catalysed by phosphoglucomutase: manB-2 (LBF_2249).
Benzoyl phosphate <=> Benzoate. Benzoyl phosphate + H2O <=> Benzoate + Orthophosphate (R01421, EC 3.6.1.7). Catalysed by acylphosphatase: acyP (LBF_3213).
Cholesterol <=> Cholest-4-en-3-one. Cholesterol + Oxygen <=> Cholest-4-en-3-one + Hydrogen peroxide (R01459, EC 1.1.3.6). Catalysed by cholesterol oxidase: LBF_0277.
Pyridoxamine <=> Pyridoxal. Pyridoxamine + H2O + Oxygen <=> Pyridoxal + Ammonia + Hydrogen peroxide (R01710, EC 1.4.3.5). Catalysed by pyridoxamine 5'-phosphate oxidase: pdxH (LBF_1353).
Pyridoxine <=> Pyridoxal. Pyridoxine + Oxygen <=> Pyridoxal + Hydrogen peroxide (R01711, EC 1.4.3.5). Catalysed by pyridoxamine 5'-phosphate oxidase: pdxH.
L-Homoserine <=> O-Phospho-L-homoserine. ATP + L-Homoserine <=> ADP + O-Phospho-L-homoserine (R01771, EC 2.7.1.39). Catalysed by homoserine kinase: thrB (LBF_1098).
O-Phospho-L-homoserine <=> L-Threonine. O-Phospho-L-homoserine + H2O <=> L-Threonine + Orthophosphate (R01466, EC 4.2.3.1). Catalysed by threonine synthase: thrC (LBF_0252).
L-Homoserine <=> L-Aspartate 4-semialdehyde. L-Homoserine + NAD+ <=> L-Aspartate 4-semialdehyde + NADH + H+ (R01773, EC 1.1.1.3). Catalysed by homoserine dehydrogenase: thrA (LBF_0064).
L-Homoserine <=> L-Aspartate 4-semialdehyde. L-Homoserine + NADP+ <=> L-Aspartate 4-semialdehyde + NADPH + H+ (R01775, EC 1.1.1.3). Catalysed by homoserine dehydrogenase: thrA.
L-Homoserine <=> O-Succinyl-L-homoserine. Succinyl-CoA + L-Homoserine <=> CoA + O-Succinyl-L-homoserine (R01777, EC 2.3.1.46). Catalysed by homoserine O-acetyltransferase/O-succinyltransferase: metX (LBF_1541).
LL-2,6-Diaminoheptanedioate <=> meso-2,6-Diaminoheptanedioate (R02735, EC 5.1.1.7). Catalysed by diaminopimelate epimerase: dapF (LBF_0565).
meso-2,6-Diaminoheptanedioate <=> L-Lysine. meso-2,6-Diaminoheptanedioate <=> L-Lysine + CO2 (R00451, EC 4.1.1.20). Catalysed by diaminopimelate decarboxylase: lysA (LBF_1380).
L-Fuculose 1-phosphate <=> (S)-Lactaldehyde + Glycerone phosphate. L-Fuculose 1-phosphate <=> Glycerone phosphate + (S)-Lactaldehyde (R02262, EC 4.1.2.17). Catalysed by L-fuculose-phosphate aldolase: LBF_1498.
D-Allose 6-phosphate <=> D-Allulose 6-phosphate (R09030, EC 5.3.1.6). Catalysed by ribose 5-phosphate isomerase B: rpiB.
3-Hydroxy-3-(4-methylpent-3-en-1-yl)glutaryl-CoA <=> 7-Methyl-3-oxo-6-octenoyl-CoA. 3-Hydroxy-3-(4-methylpent-3-en-1-yl)glutaryl-CoA <=> 7-Methyl-3-oxo-6-octenoyl-CoA + Acetate (R08090, EC 4.1.3.4). Catalysed by hydroxymethylglutaryl-CoA lyase: LBF_1877.
7-Methyl-3-oxo-6-octenoyl-CoA <=> 5-Methylhex-4-enoyl-CoA + Acetyl-CoA. 7-Methyl-3-oxo-6-octenoyl-CoA + CoA <=> 5-Methylhex-4-enoyl-CoA + Acetyl-CoA (R08091, EC 2.3.1.16). Catalysed by acetyl-CoA acyltransferase: paaJ-3, LBF_0491.
5-Methyl-3-oxo-4-hexenoyl-CoA <=> 3-Methylcrotonyl-CoA. 5-Methyl-3-oxo-4-hexenoyl-CoA + CoA <=> 3-Methylcrotonyl-CoA + Acetyl-CoA (R08095, EC 2.3.1.16). Catalysed by acetyl-CoA acyltransferase: paaJ-3, LBF_0491.
O-Phospho-L-serine <=> 3-Phosphonooxypyruvate. O-Phospho-L-serine + 2-Oxoglutarate <=> 3-Phosphonooxypyruvate + L-Glutamate (R04173, EC 2.6.1.52). Catalysed by phosphoserine aminotransferase: serC (LBF_2298).
2,3,4,5-Tetrahydrodipicolinate <=> (2S,4S)-4-Hydroxy-2,3,4,5-tetrahydrodipicolinate. 2,3,4,5-Tetrahydrodipicolinate + NAD+ + H2O <=> (2S,4S)-4-Hydroxy-2,3,4,5-tetrahydrodipicolinate + NADH + H+ (R04198, EC 1.17.1.8). Catalysed by 4-hydroxy-tetrahydrodipicolinate reductase: dapB (LBF_0711).
2,3,4,5-Tetrahydrodipicolinate <=> (2S,4S)-4-Hydroxy-2,3,4,5-tetrahydrodipicolinate. 2,3,4,5-Tetrahydrodipicolinate + NADP+ + H2O <=> (2S,4S)-4-Hydroxy-2,3,4,5-tetrahydrodipicolinate + NADPH + H+ (R04199, EC 1.17.1.8). Catalysed by 4-hydroxy-tetrahydrodipicolinate reductase: dapB.
N-Succinyl-LL-2,6-diaminoheptanedioate <=> N-Succinyl-2-L-amino-6-oxoheptanedioate. N-Succinyl-LL-2,6-diaminoheptanedioate + 2-Oxoglutarate <=> N-Succinyl-2-L-amino-6-oxoheptanedioate + L-Glutamate (R04475, EC 2.6.1.17). Catalysed by acetylornithine/N-succinyldiaminopimelate aminotransferase: argD (LBF_2250).
Chloroacetaldehyde <=> Chloroacetic acid. Chloroacetaldehyde + NAD+ + H2O <=> Chloroacetic acid + NADH + H+ (R05286, EC 1.2.1.3). Catalysed by aldehyde dehydrogenase (NAD+): LBF_2843.
trans-3-Chloro-2-propene-1-ol <=> trans-3-Chloroallyl aldehyde. trans-3-Chloro-2-propene-1-ol + NAD+ <=> trans-3-Chloroallyl aldehyde + NADH + H+ (R05233, EC 1.1.1.1). Catalysed by alcohol dehydrogenase, propanol-preferring: LBF_3179.
trans-3-Chloroallyl aldehyde <=> trans-3-Chloroacrylic acid. trans-3-Chloroallyl aldehyde + H2O <=> trans-3-Chloroacrylic acid + 2 H+ (R05237, EC 1.2.1.3). Catalysed by aldehyde dehydrogenase (NAD+): LBF_2843.
cis-3-Chloro-2-propene-1-ol <=> cis-3-Chloroallyl aldehyde. cis-3-Chloro-2-propene-1-ol + NAD+ <=> cis-3-Chloroallyl aldehyde + NADH + H+ (R05234, EC 1.1.1.1). Catalysed by alcohol dehydrogenase, propanol-preferring: LBF_3179.
cis-3-Chloroallyl aldehyde <=> cis-3-Chloroacrylic acid. cis-3-Chloroallyl aldehyde + H2O <=> cis-3-Chloroacrylic acid + 2 H+ (R05238, EC 1.2.1.3). Catalysed by aldehyde dehydrogenase (NAD+): LBF_2843.
Benzoylacetyl-CoA <=> Benzoyl-CoA. Benzoylacetyl-CoA + CoA <=> Benzoyl-CoA + Acetyl-CoA (R05506, EC 2.3.1.16). Catalysed by acetyl-CoA acyltransferase: paaJ-3, LBF_0491.
Phenylpropanoate <=> cis-3-(Carboxy-ethyl)-3,5-cyclo-hexadiene-1,2-diol. Phenylpropanoate + Oxygen + NADH + H+ <=> cis-3-(Carboxy-ethyl)-3,5-cyclo-hexadiene-1,2-diol + NAD+ (R06782, EC 1.14.12.19). Catalysed by 3-phenylpropionate/trans-cinnamate dioxygenase ferredoxin component: nirD.
1-Hydroxymethylnaphthalene <=> 1-Naphthaldehyde. 1-Hydroxymethylnaphthalene + NAD+ <=> 1-Naphthaldehyde + NADH + H+ (R06917, EC 1.1.1.1). Catalysed by alcohol dehydrogenase, propanol-preferring: LBF_3179.
(2-Naphthyl)methanol <=> 2-Naphthaldehyde. (2-Naphthyl)methanol + NAD+ <=> 2-Naphthaldehyde + NADH + H+ (R06927, EC 1.1.1.1). Catalysed by alcohol dehydrogenase, propanol-preferring: LBF_3179.
Trinitrotoluene <=> 4-Hydroxylamino-2,6-dinitrotoluene. Trinitrotoluene + 2 NADPH + 2 H+ <=> 4-Hydroxylamino-2,6-dinitrotoluene + 2 NADP+ + H2O (R08014, EC 1.-.-.-). Catalysed by N-ethylmaleimide reductase: LBF_3232.
Trinitrotoluene <=> 4-Hydroxylamino-2,6-dinitrotoluene. Trinitrotoluene + 2 NADH + 2 H+ <=> 4-Hydroxylamino-2,6-dinitrotoluene + 2 NAD+ + H2O (R08017, EC 1.-.-.-). Catalysed by N-ethylmaleimide reductase: LBF_3232.
Trinitrotoluene <=> 2-Hydroxylamino-4,6-dinitrotoluene. Trinitrotoluene + 2 NADH + 2 H+ <=> 2-Hydroxylamino-4,6-dinitrotoluene + 2 NAD+ + H2O (R08042, EC 1.-.-.-). Catalysed by N-ethylmaleimide reductase: LBF_3232.
3,24-Dioxocholest-4-en-26-oyl-CoA <=> 3-Oxochol-4-en-24-oyl-CoA. 3,24-Dioxocholest-4-en-26-oyl-CoA + CoA <=> 3-Oxochol-4-en-24-oyl-CoA + Propanoyl-CoA (R13467, EC 2.3.1.16). Catalysed by acetyl-CoA acyltransferase: paaJ-3, LBF_0491.
3,22-Dioxochol-4-en-24-oyl-CoA <=> 3-Oxopregnene-20-carboxyl-CoA. 3,22-Dioxochol-4-en-24-oyl-CoA + CoA <=> 3-Oxopregnene-20-carboxyl-CoA + Acetyl-CoA (R13471, EC 2.3.1.16). Catalysed by acetyl-CoA acyltransferase: paaJ-3, LBF_0491.
3-[(3aS,4S,5R,7aS)-5-Hydroxy-7a-methyl-1-oxooctahydro-1H-inden-4-yl]-3-oxopropanoyl-CoA <=> (3aS,4S,5R,7aS)-5-Hydroxy-7a-methyl-1-oxooctahydro-1H-indene-4-carboxyl-CoA + Acetyl-CoA. 3-[(3aS,4S,5R,7aS)-5-Hydroxy-7a-methyl-1-oxooctahydro-1H-inden-4-yl]-3-oxopropanoyl-CoA + CoA <=> (3aS,4S,5R,7aS)-5-Hydroxy-7a-methyl-1-oxooctahydro-1H-indene-4-carboxyl-CoA + Acetyl-CoA (R13479, EC 2.3.1.16). Catalysed by acetyl-CoA acyltransferase: paaJ-3, LBF_0491.
9-Carboxy-6-methyl-3,7-dioxononanoyl-CoA <=> 7-Carboxy-4-methyl-5-oxoheptanoyl-CoA. 9-Carboxy-6-methyl-3,7-dioxononanoyl-CoA + CoA <=> 7-Carboxy-4-methyl-5-oxoheptanoyl-CoA + Acetyl-CoA (R13483, EC 2.3.1.16). Catalysed by acetyl-CoA acyltransferase: paaJ-3, LBF_0491.

Other genes on the map:
caiB (LBF_2808): Acyl-CoA transferases/carnitine dehydratase [K01796; EC 5.1.99.4]

Modules complete in this genome:
Pentose phosphate pathway, non-oxidative phase, fructose-6P => ribose-5P (M00007)

Related pathways:
Glycolysis / Gluconeogenesis; Citrate cycle (TCA cycle); Pentose phosphate pathway; Fructose and mannose metabolism; Ascorbate and aldarate metabolism; Purine metabolism; Glycine, serine and threonine metabolism; Lysine biosynthesis; Lysine degradation; Tyrosine metabolism; Phenylalanine metabolism; Benzoate degradation; Inositol phosphate metabolism; Pyruvate metabolism; Chloroalkane and chloroalkene degradation; Naphthalene degradation; Aminobenzoate degradation; Glyoxylate and dicarboxylate metabolism; Nitrotoluene degradation; Methane metabolism; Carbon fixation by Calvin cycle; Other carbon fixation pathways; Vitamin B6 metabolism; Nicotinate and nicotinamide metabolism; Pinene, camphor and geraniol degradation; Nitrogen metabolism; Sulfur metabolism
